One subsystem of 2702.328 (emmamglass/Gardnerella_Pangenome), a genome-scale metabolic model of Gardnerella vaginalis: 9 reactions and 9 genes.
The model file names no subsystems; reactions are grouped by the subsystem or pathway that their identifiers have in BiGG, VMH, KEGG or MetaCyc, so a group may be only a fragment of its pathway.
Gene identifiers with a prefix, such as rup:DTQ70_21470, appear to be sequence matches in KEGG and can belong to other species.

reaction | equation | compartment | EC | gene rule | PMID
Pectin pectylhydrolase | Pectin + H2O <=> Methanol + Pectate | cytosol | 3.1.1.11 | rup:DTQ70_21470 | -
L-Arabinose aldose-ketose-isomerase | alpha-L-Arabinose <=> L-Ribulose | cytosol | 5.3.1.4 | gvg:HMPREF0421_20374 | -
ATP:L-ribulose 5-phosphotransferase | ATP + L-Ribulose <=> L-ribulose-5-phosphate + ADP + H+ | cytosol | 2.7.1.16 | lpl:lp_3556 | -
L-ribulose-5-phosphate 4-epimerase | L-ribulose-5-phosphate <=> D-Xylulose5-phosphate | cytosol | 5.1.3.4 | gvg:HMPREF0421_20373 | -
Xylulokinase | D-Lyxulose + ATP <=> ADP + H+ + D-Xylulose5-phosphate | cytosol | 2.7.1.17 | bgx:ESN35_08215 | -
GALU | UTP + Glucose-1-phosphate <=> UDP-glucose + PPi | cytosol | 2.7.7.9 | gvh:HMPREF9231_0746 | -
D-xylose aldose-ketose-isomerase | alpha-D-Xylose <=> D-Lyxulose | cytosol | 5.3.1.5 | bad:BAD_0422 | -
2-Dehydro-3-Deoxy-D-Pentonate Glycolaldehyde-Lyase (Pyruvate-Forming) | 2-Dehydro-3-deoxy-D-xylonate <=> Pyruvate + Glycolaldehyde | cytosol | 4.1.2.28 | gvh:HMPREF9231_0874 or est:DN752_12410 | -
ATP:D-ribulose 5-phosphotransferase | alpha-D-Ribulose + ATP <=> ADP + H+ + D-Ribulose5-phosphate | cytosol | 2.7.1.16 | lpl:lp_3556 | -

Genes: rup:DTQ70_21470, bgx:ESN35_08215, gvg:HMPREF0421_20374, gvh:HMPREF9231_0746, bad:BAD_0422, gvh:HMPREF9231_0874, est:DN752_12410, gvg:HMPREF0421_20373, lpl:lp_3556

Subsystem: Pentose and glucuronate interconversions